# Metabolic pathways - Methylocaldum marinum (part 2 of 7)
KEGG pathway mmai01100
Organism: Methylocaldum marinum (Prokaryotes > Bacteria > other Gammaproteobacteria > Methylocaldum)
Genes are placed on KEGG's reference pathway by orthology. The organism may not use every step.

Cobalamin biosynthesis, cobyrinate a,c-diamide => cobalamin (module M00122, complete in this genome):
3) Adenosyl cobyrinate hexaamide <=> Adenosyl cobinamide. ATP + Adenosyl cobyrinate hexaamide + (R)-1-Aminopropan-2-ol <=> ADP + Orthophosphate + Adenosyl cobinamide (R07302, EC 6.3.1.10). Catalysed by cobalamin biosynthesis protein CobC: sS8_1631; adenosylcobinamide-phosphate synthase: sS8_1632.
4) Adenosyl cobinamide <=> Adenosyl cobinamide phosphate. Adenosyl cobinamide + ATP <=> Adenosyl cobinamide phosphate + ADP (R05221, EC 2.7.1.156). Catalysed by adenosylcobinamide kinase / adenosylcobinamide-phosphate guanylyltransferase: sS8_1628. Alternatively: Adenosyl cobinamide + GTP <=> Adenosyl cobinamide phosphate + GDP (R06558, EC 2.7.1.156). Catalysed by adenosylcobinamide kinase / adenosylcobinamide-phosphate guanylyltransferase: sS8_1628.
- Alternative to steps 3-4: Adenosyl cobyrinate hexaamide <=> Adenosyl cobinamide phosphate. Adenosyl cobyrinate hexaamide + D-1-Aminopropan-2-ol O-phosphate + ATP <=> Adenosyl cobinamide phosphate + ADP + Orthophosphate (R06529, EC 6.3.1.10). Catalysed by cobalamin biosynthesis protein CobC: sS8_1631; adenosylcobinamide-phosphate synthase: sS8_1632.
5) Adenosyl cobinamide phosphate <=> Adenosine-GDP-cobinamide. Adenosyl cobinamide phosphate + GTP <=> Adenosine-GDP-cobinamide + Diphosphate (R05222, EC 2.7.7.62). Catalysed by adenosylcobinamide kinase / adenosylcobinamide-phosphate guanylyltransferase: sS8_1628.
6) New starting compound: Dimethylbenzimidazole <=> N1-(5-Phospho-alpha-D-ribosyl)-5,6-dimethylbenzimidazole. Nicotinate D-ribonucleotide + Dimethylbenzimidazole <=> Nicotinate + N1-(5-Phospho-alpha-D-ribosyl)-5,6-dimethylbenzimidazole + H+ (R04148, EC 2.4.2.21). Catalysed by nicotinate-nucleotide--dimethylbenzimidazole phosphoribosyltransferase: sS8_1627.
7) N1-(5-Phospho-alpha-D-ribosyl)-5,6-dimethylbenzimidazole <=> alpha-Ribazole. Reaction R04594. No gene is listed for this step.
8) Adenosine-GDP-cobinamide + alpha-Ribazole <=> Cobamide coenzyme. Cobamide coenzyme + GMP <=> Adenosine-GDP-cobinamide + alpha-Ribazole (R05223, EC 2.7.8.26). Catalysed by adenosylcobinamide-GDP ribazoletransferase: sS8_1625.

Deoxyribonucleotide biosynthesis, ADP/GDP/CDP/UDP => dATP/dGTP/dCTP/dUTP (module M00053, complete in this genome):
1) ADP <=> dADP. dADP + Thioredoxin disulfide + H2O <=> Thioredoxin + ADP (R02017, EC 1.17.4.1). Catalysed by ribonucleoside-diphosphate reductase alpha chain: sS8_1670, sS8_4336; ribonucleoside-diphosphate reductase beta chain: sS8_1660.
2) dADP <=> dATP. ATP + dADP <=> ADP + dATP (R01137, EC 2.7.4.6). Catalysed by nucleoside-diphosphate kinase: sS8_3214.
3) New starting compound: GDP <=> dGDP. dGDP + Thioredoxin disulfide + H2O <=> GDP + Thioredoxin (R02019, EC 1.17.4.1). Catalysed by ribonucleoside-diphosphate reductase alpha chain: sS8_1670, sS8_4336; ribonucleoside-diphosphate reductase beta chain: sS8_1660.
4) dGDP <=> dGTP. ATP + dGDP <=> ADP + dGTP (R01857, EC 2.7.4.6). Catalysed by nucleoside-diphosphate kinase: sS8_3214.
5) New starting compound: CDP <=> dCDP. dCDP + Thioredoxin disulfide + H2O <=> Thioredoxin + CDP (R02024, EC 1.17.4.1). Catalysed by ribonucleoside-diphosphate reductase alpha chain: sS8_1670, sS8_4336; ribonucleoside-diphosphate reductase beta chain: sS8_1660.
6) dCDP <=> dCTP. ATP + dCDP <=> ADP + dCTP (R02326, EC 2.7.4.6). Catalysed by nucleoside-diphosphate kinase: sS8_3214.
7) New starting compound: UDP <=> dUDP. dUDP + Thioredoxin disulfide + H2O <=> Thioredoxin + UDP (R02018, EC 1.17.4.1). Catalysed by ribonucleoside-diphosphate reductase alpha chain: sS8_1670, sS8_4336; ribonucleoside-diphosphate reductase beta chain: sS8_1660.
8) dUDP <=> dUTP. ATP + dUDP <=> ADP + dUTP (R02331, EC 2.7.4.6). Catalysed by nucleoside-diphosphate kinase: sS8_3214.

PreQ1 biosynthesis, GTP => 7-Aminomethyl-7-deazaguanine (module M00988, complete in this genome):
1) GTP <=> Formamidopyrimidine nucleoside triphosphate. Reaction R00428 (sS8_5606), as in step 1 of module M00126.
2) Formamidopyrimidine nucleoside triphosphate <=> 2,5-Diaminopyrimidine nucleoside triphosphate. Reaction R05046 (sS8_5606), as in step 2 of module M00126.
3) 2,5-Diaminopyrimidine nucleoside triphosphate <=> 2,5-Diamino-6-(5'-triphosphoryl-3',4'-trihydroxy-2'-oxopentyl)-amino-4-oxopyrimidine. Reaction R05048 (sS8_5606), as in step 3 of module M00126.
4) 2,5-Diamino-6-(5'-triphosphoryl-3',4'-trihydroxy-2'-oxopentyl)-amino-4-oxopyrimidine <=> 7,8-Dihydroneopterin 3'-triphosphate. Reaction R04639 (sS8_5606), as in step 4 of module M00126.
5) 7,8-Dihydroneopterin 3'-triphosphate <=> 6-Carboxy-5,6,7,8-tetrahydropterin. 7,8-Dihydroneopterin 3'-triphosphate + H2O <=> 6-Carboxy-5,6,7,8-tetrahydropterin + Acetaldehyde + Triphosphate (R09959, EC 4.1.2.50). Catalysed by 6-pyruvoyltetrahydropterin/6-carboxytetrahydropterin synthase: sS8_1347, sS8_3887.
6) 6-Carboxy-5,6,7,8-tetrahydropterin <=> 7-Carboxy-7-carbaguanine. 6-Carboxy-5,6,7,8-tetrahydropterin <=> 7-Carboxy-7-carbaguanine + Ammonia (R10002, EC 4.3.99.3). Catalysed by 7-carboxy-7-deazaguanine synthase: sS8_5398.
7) 7-Carboxy-7-carbaguanine <=> 7-Cyano-7-carbaguanine. 2 ATP + Ammonia + 7-Carboxy-7-carbaguanine <=> 2 AMP + 2 Diphosphate + 7-Cyano-7-carbaguanine (R09978, EC 6.3.4.20). Catalysed by 7-cyano-7-deazaguanine synthase: sS8_5399.
8) 7-Cyano-7-carbaguanine <=> 7-Aminomethyl-7-carbaguanine. 7-Aminomethyl-7-carbaguanine + 2 NADP+ <=> 7-Cyano-7-carbaguanine + 2 NADPH + 2 H+ (R07605, EC 1.7.1.13). Catalysed by 7-cyano-7-deazaguanine reductase: sS8_2607.

Histidine biosynthesis, PRPP => histidine (module M00026, complete in this genome):
1) 5-Phospho-alpha-D-ribose 1-diphosphate <=> 1-(5-Phospho-D-ribosyl)-ATP. 1-(5-Phospho-D-ribosyl)-ATP + Diphosphate <=> ATP + 5-Phospho-alpha-D-ribose 1-diphosphate (R01071, EC 2.4.2.17). Catalysed by ATP phosphoribosyltransferase: sS8_2109; ATP phosphoribosyltransferase regulatory subunit: sS8_2049.
2) 1-(5-Phospho-D-ribosyl)-ATP <=> Phosphoribosyl-AMP. 1-(5-Phospho-D-ribosyl)-ATP + H2O <=> Phosphoribosyl-AMP + Diphosphate (R04035, EC 3.6.1.31). Catalysed by phosphoribosyl-ATP pyrophosphohydrolase: sS8_4614.
3) Phosphoribosyl-AMP <=> 5-(5-Phospho-D-ribosylaminoformimino)-1-(5-phosphoribosyl)-imidazole-4-carboxamide. Phosphoribosyl-AMP + H2O <=> 5-(5-Phospho-D-ribosylaminoformimino)-1-(5-phosphoribosyl)-imidazole-4-carboxamide (R04037, EC 3.5.4.19). Catalysed by phosphoribosyl-AMP cyclohydrolase: sS8_4613.
4) 5-(5-Phospho-D-ribosylaminoformimino)-1-(5-phosphoribosyl)-imidazole-4-carboxamide <=> N-(5'-Phospho-D-1'-ribulosylformimino)-5-amino-1-(5''-phospho-D-ribosyl)-4-imidazolecarboxamide. Reaction R04640. No gene is listed for this step.
5) N-(5'-Phospho-D-1'-ribulosylformimino)-5-amino-1-(5''-phospho-D-ribosyl)-4-imidazolecarboxamide <=> D-erythro-1-(Imidazol-4-yl)glycerol 3-phosphate. N-(5'-Phospho-D-1'-ribulosylformimino)-5-amino-1-(5''-phospho-D-ribosyl)-4-imidazolecarboxamide + L-Glutamine <=> D-erythro-1-(Imidazol-4-yl)glycerol 3-phosphate + 1-(5'-Phosphoribosyl)-5-amino-4-imidazolecarboxamide + L-Glutamate (R04558, EC 4.3.2.10). Catalysed by imidazole glycerol-phosphate synthase subunit HisF: sS8_4612; imidazole glycerol-phosphate synthase subunit HisH: sS8_4610.
6) D-erythro-1-(Imidazol-4-yl)glycerol 3-phosphate <=> 3-(Imidazol-4-yl)-2-oxopropyl phosphate. D-erythro-1-(Imidazol-4-yl)glycerol 3-phosphate <=> 3-(Imidazol-4-yl)-2-oxopropyl phosphate + H2O (R03457, EC 4.2.1.19). Catalysed by imidazoleglycerol-phosphate dehydratase: sS8_4609.
7) 3-(Imidazol-4-yl)-2-oxopropyl phosphate <=> L-Histidinol phosphate. Reaction R03243. No gene is listed for this step.
8) L-Histidinol phosphate <=> L-Histidinol. Reaction R03013. No gene is listed for this step.
9) L-Histidinol <=> L-Histidinal. L-Histidinol + NAD+ <=> L-Histidinal + NADH + H+ (R03012, EC 1.1.1.23). Catalysed by histidinol dehydrogenase: sS8_2108.
10) L-Histidinal <=> L-Histidine. L-Histidinal + H2O + NAD+ <=> L-Histidine + NADH + H+ (R01163, EC 1.1.1.23). Catalysed by histidinol dehydrogenase: sS8_2108.

UDP-MurNAc biosynthesis, Fru-6P => UDP-MurNAc (module M00995, complete in this genome):
1) D-Fructose 6-phosphate <=> D-Glucosamine 6-phosphate. L-Glutamine + D-Fructose 6-phosphate <=> L-Glutamate + D-Glucosamine 6-phosphate (R00768, EC 2.6.1.16). Catalysed by glutamine---fructose-6-phosphate transaminase (isomerizing): sS8_3632.
2) D-Glucosamine 6-phosphate <=> alpha-D-Glucosamine 1-phosphate. alpha-D-Glucosamine 1-phosphate <=> D-Glucosamine 6-phosphate (R02060, EC 5.4.2.10). Catalysed by phosphoglucosamine mutase: sS8_2055.
3) alpha-D-Glucosamine 1-phosphate <=> N-Acetyl-alpha-D-glucosamine 1-phosphate. Acetyl-CoA + alpha-D-Glucosamine 1-phosphate <=> CoA + N-Acetyl-alpha-D-glucosamine 1-phosphate (R05332, EC 2.3.1.157). Catalysed by bifunctional UDP-N-acetylglucosamine pyrophosphorylase / glucosamine-1-phosphate N-acetyltransferase: sS8_3633.
4) N-Acetyl-alpha-D-glucosamine 1-phosphate <=> UDP-N-acetyl-alpha-D-glucosamine. UTP + N-Acetyl-alpha-D-glucosamine 1-phosphate <=> Diphosphate + UDP-N-acetyl-alpha-D-glucosamine (R00416, EC 2.7.7.23). Catalysed by bifunctional UDP-N-acetylglucosamine pyrophosphorylase / glucosamine-1-phosphate N-acetyltransferase: sS8_3633.
5) UDP-N-acetyl-alpha-D-glucosamine <=> UDP-N-acetyl-3-(1-carboxyvinyl)-D-glucosamine. Phosphoenolpyruvate + UDP-N-acetyl-alpha-D-glucosamine <=> UDP-N-acetyl-3-(1-carboxyvinyl)-D-glucosamine + Orthophosphate (R00660, EC 2.5.1.7). Catalysed by UDP-N-acetylglucosamine 1-carboxyvinyltransferase: sS8_2110.
6) UDP-N-acetyl-3-(1-carboxyvinyl)-D-glucosamine <=> UDP-N-acetylmuramate. UDP-N-acetylmuramate + NAD+ <=> UDP-N-acetyl-3-(1-carboxyvinyl)-D-glucosamine + NADH + H+ (R03191, EC 1.3.1.98). Catalysed by UDP-N-acetylmuramate dehydrogenase: sS8_4646. Alternatively: UDP-N-acetylmuramate + NADP+ <=> UDP-N-acetyl-3-(1-carboxyvinyl)-D-glucosamine + NADPH + H+ (R03192, EC 1.3.1.98). Catalysed by UDP-N-acetylmuramate dehydrogenase: sS8_4646.

Shikimate pathway, phosphoenolpyruvate + erythrose-4P => chorismate (module M00022, complete in this genome):
1) Phosphoenolpyruvate + D-Erythrose 4-phosphate <=> 2-Dehydro-3-deoxy-D-arabino-heptonate 7-phosphate. Phosphoenolpyruvate + D-Erythrose 4-phosphate + H2O <=> 2-Dehydro-3-deoxy-D-arabino-heptonate 7-phosphate + Orthophosphate (R01826, EC 2.5.1.54). Catalysed by 3-deoxy-7-phosphoheptulonate synthase: sS8_2914.
2) 2-Dehydro-3-deoxy-D-arabino-heptonate 7-phosphate <=> 3-Dehydroquinate. Reaction R03083. No gene is listed for this step.
3) 3-Dehydroquinate <=> 3-Dehydroshikimate. 3-Dehydroquinate <=> 3-Dehydroshikimate + H2O (R03084, EC 4.2.1.10). Catalysed by 3-dehydroquinate dehydratase II: sS8_2439.
4) 3-Dehydroshikimate <=> Shikimate. Shikimate + NADP+ <=> 3-Dehydroshikimate + NADPH + H+ (R02413, EC 1.1.1.25). Catalysed by shikimate dehydrogenase: sS8_4618.
5) Shikimate <=> Shikimate 3-phosphate. ATP + Shikimate <=> ADP + Shikimate 3-phosphate (R02412, EC 2.7.1.71). Catalysed by shikimate kinase: sS8_5322.
6) Shikimate 3-phosphate <=> 5-O-(1-Carboxyvinyl)-3-phosphoshikimate. Phosphoenolpyruvate + Shikimate 3-phosphate <=> Orthophosphate + 5-O-(1-Carboxyvinyl)-3-phosphoshikimate (R03460, EC 2.5.1.19). Catalysed by 3-phosphoshikimate 1-carboxyvinyltransferase: sS8_2754.
7) 5-O-(1-Carboxyvinyl)-3-phosphoshikimate <=> Chorismate. 5-O-(1-Carboxyvinyl)-3-phosphoshikimate <=> Chorismate + Orthophosphate (R01714, EC 4.2.3.5). Catalysed by chorismate synthase: sS8_2060.

Tryptophan biosynthesis, chorismate => tryptophan (module M00023, complete in this genome):
1) Chorismate <=> Anthranilate. Chorismate + Ammonia <=> Anthranilate + Pyruvate + H2O (R00985, EC 4.1.3.27). Catalysed by anthranilate synthase component I: sS8_2458; anthranilate synthase component II: sS8_2457. Alternatively: Chorismate + L-Glutamine <=> Anthranilate + Pyruvate + L-Glutamate (R00986, EC 4.1.3.27). Catalysed by anthranilate synthase component I: sS8_2458; anthranilate synthase component II: sS8_2457.
2) Anthranilate <=> N-(5-Phospho-D-ribosyl)anthranilate. N-(5-Phospho-D-ribosyl)anthranilate + Diphosphate <=> Anthranilate + 5-Phospho-alpha-D-ribose 1-diphosphate (R01073, EC 2.4.2.18). Catalysed by anthranilate phosphoribosyltransferase: sS8_2456.
3) N-(5-Phospho-D-ribosyl)anthranilate <=> 1-(2-Carboxyphenylamino)-1-deoxy-D-ribulose 5-phosphate (R03509, EC 5.3.1.24). Catalysed by phosphoribosylanthranilate isomerase: sS8_1039.
4) 1-(2-Carboxyphenylamino)-1-deoxy-D-ribulose 5-phosphate <=> Indoleglycerol phosphate. 1-(2-Carboxyphenylamino)-1-deoxy-D-ribulose 5-phosphate <=> Indoleglycerol phosphate + CO2 + H2O (R03508, EC 4.1.1.48). Catalysed by indole-3-glycerol phosphate synthase: sS8_2455.
5) Indoleglycerol phosphate <=> L-Tryptophan. L-Serine + Indoleglycerol phosphate <=> L-Tryptophan + D-Glyceraldehyde 3-phosphate + H2O (R02722, EC 4.2.1.20). Catalysed by tryptophan synthase alpha chain: sS8_1037; tryptophan synthase beta chain: sS8_1038.

Ornithine biosynthesis, glutamate => ornithine (module M00028, complete in this genome):
1) L-Glutamate <=> N-Acetyl-L-glutamate. Acetyl-CoA + L-Glutamate <=> CoA + N-Acetyl-L-glutamate (R00259, EC 2.3.1.1). Catalysed by glutamate N-acetyltransferase / amino-acid N-acetyltransferase: sS8_4654; amino-acid N-acetyltransferase: sS8_2333.
2) N-Acetyl-L-glutamate <=> N-Acetyl-L-glutamate 5-phosphate. ATP + N-Acetyl-L-glutamate <=> ADP + N-Acetyl-L-glutamate 5-phosphate (R02649, EC 2.7.2.8). Catalysed by acetylglutamate kinase: sS8_4192.
3) N-Acetyl-L-glutamate 5-phosphate <=> N-Acetyl-L-glutamate 5-semialdehyde. N-Acetyl-L-glutamate 5-semialdehyde + Orthophosphate + NADP+ <=> N-Acetyl-L-glutamate 5-phosphate + NADPH + H+ (R03443, EC 1.2.1.38). Catalysed by N-acetyl-gamma-glutamyl-phosphate reductase: sS8_2070.
4) N-Acetyl-L-glutamate 5-semialdehyde <=> N-Acetylornithine. N-Acetylornithine + 2-Oxoglutarate <=> N-Acetyl-L-glutamate 5-semialdehyde + L-Glutamate (R02283, EC 2.6.1.11). Catalysed by acetylornithine/N-succinyldiaminopimelate aminotransferase: sS8_4316.
5) N-Acetylornithine <=> L-Ornithine. N-Acetylornithine + H2O <=> Acetate + L-Ornithine (R00669, EC 3.5.1.16). Catalysed by acetylornithine deacetylase: sS8_2334. Alternatively: N-Acetylornithine + L-Glutamate <=> L-Ornithine + N-Acetyl-L-glutamate (R02282, EC 2.3.1.35). Catalysed by glutamate N-acetyltransferase / amino-acid N-acetyltransferase: sS8_4654.

Pyrimidine deoxyribonucleotide biosynthesis, UDP => dTTP (module M00938, complete in this genome):
1) UDP <=> dUDP. Reaction R02018 (sS8_1670, sS8_4336, sS8_1660), as in step 7 of module M00053.
2) dUDP <=> dUTP. Reaction R02331 (sS8_3214), as in step 8 of module M00053.
3) dUTP <=> dUMP. dUTP + H2O <=> dUMP + Diphosphate (R02100, EC 3.6.1.23). Catalysed by dUTP diphosphatase: sS8_4193.
4) dUMP <=> dTMP. dUMP + 5,10-Methylenetetrahydrofolate <=> Dihydrofolate + dTMP (R02101, EC 2.1.1.45). Catalysed by thymidylate synthase: sS8_3762.
5) dTMP <=> dTDP. ATP + dTMP <=> ADP + dTDP (R02094, EC 2.7.4.9). Catalysed by dTMP kinase: sS8_4726.
6) dTDP <=> dTTP. ATP + dTDP <=> ADP + dTTP (R02093, EC 2.7.4.6). Catalysed by nucleoside-diphosphate kinase: sS8_3214.

Guanine ribonucleotide biosynthesis, IMP => GDP,GTP (module M00050, complete in this genome):
1) IMP <=> Xanthosine 5'-phosphate. IMP + NAD+ + H2O <=> Xanthosine 5'-phosphate + NADH + H+ (R01130, EC 1.1.1.205). Catalysed by IMP dehydrogenase: sS8_2532.
2) Xanthosine 5'-phosphate <=> GMP. ATP + Xanthosine 5'-phosphate + Ammonia <=> AMP + Diphosphate + GMP (R01230, EC 6.3.5.2). Catalysed by GMP synthase (glutamine-hydrolysing): sS8_2533. Alternatively: ATP + Xanthosine 5'-phosphate + L-Glutamine + H2O <=> AMP + Diphosphate + GMP + L-Glutamate (R01231, EC 6.3.5.2). Catalysed by GMP synthase (glutamine-hydrolysing): sS8_2533.
3) GMP <=> GDP. ATP + GMP <=> ADP + GDP (R00332, EC 2.7.4.8). Catalysed by guanylate kinase: sS8_3233.
4) GDP <=> GTP. ATP + GDP <=> ADP + GTP (R00330, EC 2.7.4.6). Catalysed by nucleoside-diphosphate kinase: sS8_3214.

Pyrimidine ribonucleotide biosynthesis, UMP => UDP/UTP,CDP/CTP (module M00052, complete in this genome):
1) UMP <=> UDP. ATP + UMP <=> ADP + UDP (R00158, EC 2.7.4.22). Catalysed by uridylate kinase: sS8_2663.
2) UDP <=> UTP. ATP + UDP <=> ADP + UTP (R00156, EC 2.7.4.6). Catalysed by nucleoside-diphosphate kinase: sS8_3214.
3) UTP <=> CTP. ATP + UTP + Ammonia <=> ADP + Orthophosphate + CTP (R00571, EC 6.3.4.2). Catalysed by CTP synthase: sS8_1799. Alternatively: ATP + UTP + L-Glutamine + H2O <=> ADP + Orthophosphate + CTP + L-Glutamate (R00573, EC 6.3.4.2). Catalysed by CTP synthase: sS8_1799.
4) CTP <=> CDP. ATP + CDP <=> ADP + CTP (R00570, EC 2.7.4.6). Catalysed by nucleoside-diphosphate kinase: sS8_3214.

Pentose phosphate pathway, oxidative phase, glucose-6P => ribulose-5P (module M00006, complete in this genome):
1) beta-D-Glucose 6-phosphate <=> D-Glucono-1,5-lactone 6-phosphate. beta-D-Glucose 6-phosphate + NADP+ <=> D-Glucono-1,5-lactone 6-phosphate + NADPH + H+ (R02736, EC 1.1.1.363, 1.1.1.49). Catalysed by glucose-6-phosphate 1-dehydrogenase: sS8_4181. Alternatively: beta-D-Glucose 6-phosphate + NAD+ <=> D-Glucono-1,5-lactone 6-phosphate + NADH + H+ (R10907, EC 1.1.1.363). Catalysed by glucose-6-phosphate 1-dehydrogenase: sS8_4181.
2) D-Glucono-1,5-lactone 6-phosphate <=> 6-Phospho-D-gluconate. D-Glucono-1,5-lactone 6-phosphate + H2O <=> 6-Phospho-D-gluconate (R02035, EC 3.1.1.31). Catalysed by 6-phosphogluconolactonase: sS8_4182; 6-phosphogluconolactonase: sS8_4143.
3) 6-Phospho-D-gluconate <=> D-Ribulose 5-phosphate. 6-Phospho-D-gluconate + NADP+ <=> D-Ribulose 5-phosphate + CO2 + NADPH + H+ (R01528, EC 1.1.1.44). Catalysed by 6-phosphogluconate dehydrogenase: sS8_1125. Alternatively: 6-Phospho-D-gluconate + NAD+ <=> D-Ribulose 5-phosphate + CO2 + NADH + H+ (R10221, EC 1.1.1.343). Catalysed by 6-phosphogluconate dehydrogenase: sS8_1125.

Pantothenate biosynthesis, valine/L-aspartate => pantothenate (module M00119, complete in this genome):
1) L-Valine <=> 3-Methyl-2-oxobutanoic acid. Reaction R01214 (sS8_4955), as in step 5 of module M00019.
2) 3-Methyl-2-oxobutanoic acid <=> 2-Dehydropantoate. 5,10-Methylenetetrahydrofolate + 3-Methyl-2-oxobutanoic acid + H2O <=> Tetrahydrofolate + 2-Dehydropantoate (R01226, EC 2.1.2.11). Catalysed by 3-methyl-2-oxobutanoate hydroxymethyltransferase: sS8_4938.
3) 2-Dehydropantoate <=> (R)-Pantoate. (R)-Pantoate + NADP+ <=> 2-Dehydropantoate + NADPH + H+ (R02472, EC 1.1.1.169). Catalysed by 2-dehydropantoate 2-reductase: sS8_1811.
4) New starting compound: L-Aspartate <=> beta-Alanine. L-Aspartate <=> beta-Alanine + CO2 (R00489, EC 4.1.1.11). Catalysed by aspartate 1-decarboxylase: sS8_2689.
5) (R)-Pantoate + beta-Alanine <=> Pantothenate. ATP + (R)-Pantoate + beta-Alanine <=> AMP + Diphosphate + Pantothenate (R02473, EC 6.3.2.1). Catalysed by pantoate--beta-alanine ligase: sS8_4629.

Coenzyme A biosynthesis, pantothenate => CoA (module M00120, complete in this genome):
1) Pantothenate <=> D-4'-Phosphopantothenate. ATP + Pantothenate <=> ADP + D-4'-Phosphopantothenate (R03018, EC 2.7.1.33). Catalysed by type III pantothenate kinase: sS8_5351.
2) D-4'-Phosphopantothenate <=> (R)-4'-Phosphopantothenoyl-L-cysteine. CTP + D-4'-Phosphopantothenate + L-Cysteine <=> CMP + Diphosphate + (R)-4'-Phosphopantothenoyl-L-cysteine (R04231, EC 6.3.2.5). Catalysed by phosphopantothenoylcysteine decarboxylase / phosphopantothenate---cysteine ligase: sS8_4194.
3) (R)-4'-Phosphopantothenoyl-L-cysteine <=> Pantetheine 4'-phosphate. (R)-4'-Phosphopantothenoyl-L-cysteine <=> Pantetheine 4'-phosphate + CO2 (R03269, EC 4.1.1.36). Catalysed by phosphopantothenoylcysteine decarboxylase / phosphopantothenate---cysteine ligase: sS8_4194.
4) Pantetheine 4'-phosphate <=> Dephospho-CoA. ATP + Pantetheine 4'-phosphate <=> Diphosphate + Dephospho-CoA (R03035, EC 2.7.7.3). Catalysed by pantetheine-phosphate adenylyltransferase: sS8_4557.
5) Dephospho-CoA <=> CoA. ATP + Dephospho-CoA <=> ADP + CoA (R00130, EC 2.7.1.24). Catalysed by dephospho-CoA kinase: sS8_2291.

Biotin biosynthesis, pimeloyl-ACP/CoA => biotin (module M00123, complete in this genome):
1) Pimeloyl-[acyl-carrier protein] <=> 8-Amino-7-oxononanoate. Pimeloyl-[acyl-carrier protein] + L-Alanine <=> 8-Amino-7-oxononanoate + Acyl-carrier protein + CO2 (R10124, EC 2.3.1.47). Catalysed by 8-amino-7-oxononanoate synthase: sS8_4595.
2) New starting compound: Pimeloyl-CoA <=> 8-Amino-7-oxononanoate. Pimeloyl-CoA + L-Alanine <=> 8-Amino-7-oxononanoate + CoA + CO2 (R03210, EC 2.3.1.47). Catalysed by 8-amino-7-oxononanoate synthase: sS8_4595.
3) 8-Amino-7-oxononanoate <=> 7,8-Diaminononanoate. S-Adenosyl-L-methionine + 8-Amino-7-oxononanoate <=> S-Adenosyl-4-methylthio-2-oxobutanoate + 7,8-Diaminononanoate (R03231, EC 2.6.1.62). Catalysed by adenosylmethionine---8-amino-7-oxononanoate aminotransferase: sS8_3780.
4) 7,8-Diaminononanoate <=> Dethiobiotin. ATP + 7,8-Diaminononanoate + CO2 <=> ADP + Orthophosphate + Dethiobiotin (R03182, EC 6.3.3.3). Catalysed by dethiobiotin synthetase: sS8_4598.
5) Dethiobiotin <=> Biotin. Dethiobiotin + Sulfur donor + 2 S-Adenosyl-L-methionine + 2 e- + 2 H+ <=> Biotin + 2 L-Methionine + 2 5'-Deoxyadenosine (R01078, EC 2.8.1.6). Catalysed by biotin synthase: sS8_4594.

Trehalose biosynthesis, D-glucose-1P => trehalose (module M00565, complete in this genome):
1) D-Glucose 1-phosphate <=> ADP-glucose. ATP + D-Glucose 1-phosphate <=> Diphosphate + ADP-glucose (R00948, EC 2.7.7.27). Catalysed by glucose-1-phosphate adenylyltransferase: sS8_4844.
2) ADP-glucose <=> Amylose. Reaction R02421. No gene is listed for this step.
3) Amylose <=> Starch (R02110, EC 2.4.1.18). Catalysed by 1,4-alpha-glucan branching enzyme: sS8_2274.
4) Starch <=> Maltodextrin. Starch + n H2O <=> (n+1) Maltodextrin (R11261, EC 3.2.1.68). Catalysed by isoamylase: sS8_2528.
5) Maltodextrin <=> 1-alpha-D-[(1->4)-alpha-D-Glucosyl](n-1)-alpha-D-glucopyranoside (R01824, EC 5.4.99.15). Catalysed by (1->4)-alpha-D-glucan 1-alpha-D-glucosylmutase: sS8_4738.
6) 1-alpha-D-[(1->4)-alpha-D-Glucosyl](n-1)-alpha-D-glucopyranoside <=> alpha,alpha-Trehalose. 1-alpha-D-[(1->4)-alpha-D-Glucosyl](n-1)-alpha-D-glucopyranoside + H2O <=> alpha,alpha-Trehalose + Maltodextrin (R11256, EC 3.2.1.141). Catalysed by maltooligosyltrehalose trehalohydrolase: sS8_4739.

GDP-D-Rha4N biosynthesis, Fru-6P => GDP-D-Rha4N (module M01006, complete in this genome):
1) D-Fructose 6-phosphate <=> D-Mannose 6-phosphate. D-Mannose 6-phosphate <=> D-Fructose 6-phosphate (R00772, EC 5.3.1.8). Catalysed by mannose-1-phosphate guanylyltransferase / mannose-6-phosphate isomerase: sS8_0968.
2) D-Mannose 6-phosphate <=> D-Mannose 1-phosphate (R01818, EC 5.4.2.8). Catalysed by phosphomannomutase: sS8_4840; mannose-1-phosphate guanylyltransferase / phosphomannomutase: sS8_2016.
3) D-Mannose 1-phosphate <=> GDP-mannose. GTP + D-Mannose 1-phosphate <=> Diphosphate + GDP-mannose (R00885, EC 2.7.7.13). Catalysed by mannose-1-phosphate guanylyltransferase / mannose-6-phosphate isomerase: sS8_0968; mannose-1-phosphate guanylyltransferase / phosphomannomutase: sS8_2016.
4) GDP-mannose <=> GDP-4-dehydro-6-deoxy-D-mannose. GDP-mannose <=> GDP-4-dehydro-6-deoxy-D-mannose + H2O (R00888, EC 4.2.1.47). Catalysed by GDPmannose 4,6-dehydratase: sS8_1395.
5) GDP-4-dehydro-6-deoxy-D-mannose <=> GDP-4-amino-4,6-dideoxy-alpha-D-mannose. GDP-4-amino-4,6-dideoxy-alpha-D-mannose + 2-Oxoglutarate <=> GDP-4-dehydro-6-deoxy-D-mannose + L-Glutamate (R10460, EC 2.6.1.102). Catalysed by perosamine synthetase: sS8_5438.

Adenine ribonucleotide biosynthesis, IMP => ADP,ATP (module M00049, complete in this genome):
1) IMP <=> N6-(1,2-Dicarboxyethyl)-AMP. GTP + IMP + L-Aspartate <=> GDP + Orthophosphate + N6-(1,2-Dicarboxyethyl)-AMP (R01135, EC 6.3.4.4). Catalysed by adenylosuccinate synthase: sS8_2048.
2) N6-(1,2-Dicarboxyethyl)-AMP <=> AMP. N6-(1,2-Dicarboxyethyl)-AMP <=> Fumarate + AMP (R01083, EC 4.3.2.2). Catalysed by adenylosuccinate lyase: sS8_5346.
3) AMP <=> ADP. ATP + AMP <=> 2 ADP (R00127, EC 2.7.4.3). Catalysed by adenylate kinase: sS8_5615.
4) ADP <=> ATP. ATP + NDP <=> ADP + Nucleoside triphosphate (R00331, EC 2.7.4.6). Catalysed by nucleoside-diphosphate kinase: sS8_3214.

C1-unit interconversion, prokaryotes (module M00140, complete in this genome):
1) Tetrahydrofolate <=> 5,10-Methylenetetrahydrofolate. 5,10-Methylenetetrahydrofolate + Glycine + H2O <=> Tetrahydrofolate + L-Serine (R00945, EC 2.1.2.1). Catalysed by glycine hydroxymethyltransferase: sS8_0137.
2) 5,10-Methylenetetrahydrofolate <=> 5,10-Methenyltetrahydrofolate. 5,10-Methylenetetrahydrofolate + NADP+ <=> 5,10-Methenyltetrahydrofolate + NADPH (R01220, EC 1.5.1.5). Catalysed by methylenetetrahydrofolate/methylenetetrahydromethanopterin dehydrogenase (NADP+): sS8_1023.
3) 5,10-Methenyltetrahydrofolate <=> 10-Formyltetrahydrofolate. 5,10-Methenyltetrahydrofolate + H2O <=> 10-Formyltetrahydrofolate + H+ (R01655, EC 3.5.4.9). Catalysed by methenyltetrahydrofolate cyclohydrolase: sS8_1022.
4) 10-Formyltetrahydrofolate <=> Tetrahydrofolate. Tetrahydrofolate + Formate + ATP <=> ADP + Orthophosphate + 10-Formyltetrahydrofolate (R00943, EC 6.3.4.3). Catalysed by formate--tetrahydrofolate ligase: sS8_5638.

Formaldehyde assimilation, ribulose monophosphate pathway (module M00345, complete in this genome):
1) D-Ribulose 5-phosphate + Formaldehyde <=> D-arabino-Hex-3-ulose 6-phosphate (R05338, EC 4.1.2.43). Catalysed by 3-hexulose-6-phosphate synthase: sS8_1135; 3-hexulose-6-phosphate synthase / 6-phospho-3-hexuloisomerase: sS8_1148.
2) D-arabino-Hex-3-ulose 6-phosphate <=> D-Fructose 6-phosphate (R05339, EC 5.3.1.27). Catalysed by 6-phospho-3-hexuloisomerase: sS8_1134; 3-hexulose-6-phosphate synthase / 6-phospho-3-hexuloisomerase: sS8_1148.
3) D-Fructose 6-phosphate <=> D-Fructose 1,6-bisphosphate. Reaction R00756 (sS8_0738, sS8_4383), as in step 3 of module M00001.
4) D-Fructose 1,6-bisphosphate <=> D-Glyceraldehyde 3-phosphate. Reaction R01068 (sS8_3848), as in step 4 of module M00001.

Pentose phosphate pathway, non-oxidative phase, fructose-6P => ribose-5P (module M00007, complete in this genome):
1) D-Fructose 6-phosphate + D-Glyceraldehyde 3-phosphate <=> D-Erythrose 4-phosphate + D-Xylulose 5-phosphate (R01067, EC 2.2.1.1). Catalysed by transketolase: sS8_1131.
2) D-Erythrose 4-phosphate + D-Fructose 6-phosphate <=> Sedoheptulose 7-phosphate + D-Glyceraldehyde 3-phosphate. Reaction R08575. No gene is listed for this step.
3) Sedoheptulose 7-phosphate + D-Glyceraldehyde 3-phosphate <=> D-Ribose 5-phosphate + D-Xylulose 5-phosphate (R01641, EC 2.2.1.1). Catalysed by transketolase: sS8_1131.
4) D-Xylulose 5-phosphate <=> D-Ribulose 5-phosphate. D-Ribulose 5-phosphate <=> D-Xylulose 5-phosphate (R01529, EC 5.1.3.1). Catalysed by ribulose-phosphate 3-epimerase: sS8_2460.
5) D-Ribulose 5-phosphate <=> D-Ribose 5-phosphate. D-Ribose 5-phosphate <=> D-Ribulose 5-phosphate (R01056, EC 5.3.1.6). Catalysed by ribose 5-phosphate isomerase A: sS8_3335; ribose 5-phosphate isomerase B: sS8_4178.

Entner-Doudoroff pathway, glucose-6P => glyceraldehyde-3P + pyruvate (module M00008, complete in this genome):
1) beta-D-Glucose 6-phosphate <=> D-Glucono-1,5-lactone 6-phosphate. Reaction R02736 (sS8_4181), as in step 1 of module M00006.
2) D-Glucono-1,5-lactone 6-phosphate <=> 6-Phospho-D-gluconate. Reaction R02035 (sS8_4182, sS8_4143), as in step 2 of module M00006.
3) 6-Phospho-D-gluconate <=> 2-Dehydro-3-deoxy-6-phospho-D-gluconate. 6-Phospho-D-gluconate <=> 2-Dehydro-3-deoxy-6-phospho-D-gluconate + H2O (R02036, EC 4.2.1.12). Catalysed by phosphogluconate dehydratase: sS8_4180.
4) 2-Dehydro-3-deoxy-6-phospho-D-gluconate <=> D-Glyceraldehyde 3-phosphate + Pyruvate (R05605, EC 4.1.2.14). Catalysed by 2-dehydro-3-deoxyphosphogluconate aldolase / (4S)-4-hydroxy-2-oxoglutarate aldolase: sS8_4179.

Assimilatory sulfate reduction, sulfate => H2S (module M00176, complete in this genome):
1) Sulfate <=> Adenylyl sulfate. ATP + Sulfate <=> Diphosphate + Adenylyl sulfate (R00529, EC 2.7.7.4). Catalysed by sulfate adenylyltransferase subunit 1: sS8_1692; sulfate adenylyltransferase subunit 2: sS8_1693.
2) Adenylyl sulfate <=> 3'-Phosphoadenylyl sulfate. ATP + Adenylyl sulfate <=> ADP + 3'-Phosphoadenylyl sulfate (R00509, EC 2.7.1.25). Catalysed by adenylylsulfate kinase: sS8_2741.
3) 3'-Phosphoadenylyl sulfate <=> Sulfite. Thioredoxin + 3'-Phosphoadenylyl sulfate <=> Thioredoxin disulfide + Sulfite + Adenosine 3',5'-bisphosphate (R02021, EC 1.8.4.8). Catalysed by phosphoadenosine phosphosulfate reductase: sS8_4679.
4) Sulfite <=> Hydrogen sulfide. Hydrogen sulfide + 3 NADP+ + 3 H2O <=> Sulfite + 3 NADPH + 3 H+ (R00858, EC 1.8.1.2). Catalysed by sulfite reductase (NADPH) flavoprotein alpha-component: sS8_2243.

Glycine cleavage system (module M00621, complete in this genome):
1) Glycine + Lipoylprotein <=> [Protein]-S8-aminomethyldihydrolipoyllysine + CO2 (R03425, EC 1.4.4.2). Catalysed by glycine cleavage system P protein (glycine dehydrogenase) subunit 1: sS8_3544; glycine cleavage system P protein (glycine dehydrogenase) subunit 2: sS8_3543.
2) [Protein]-S8-aminomethyldihydrolipoyllysine + Tetrahydrofolate <=> Dihydrolipoylprotein + 5,10-Methylenetetrahydrofolate + Ammonia (R04125, EC 2.1.2.10). Catalysed by glycine cleavage system T protein (aminomethyltransferase): sS8_4385.
3) Dihydrolipoylprotein <=> Lipoylprotein. Dihydrolipoylprotein + NAD+ <=> Lipoylprotein + NADH + H+ (R03815, EC 1.8.1.4). Catalysed by dihydrolipoyl dehydrogenase: sS8_5310.
4) From the substrate of step 2: Glycine + Tetrahydrofolate <=> Ammonia + 5,10-Methylenetetrahydrofolate. Glycine + Tetrahydrofolate + NAD+ <=> 5,10-Methylenetetrahydrofolate + Ammonia + CO2 + NADH + H+ (R01221, EC 1.4.1.27). Catalysed by glycine cleavage system P protein (glycine dehydrogenase) subunit 1: sS8_3544; glycine cleavage system P protein (glycine dehydrogenase) subunit 2: sS8_3543; dihydrolipoyl dehydrogenase: sS8_5310; glycine cleavage system T protein (aminomethyltransferase): sS8_4385; glycine cleavage system H protein: sS8_3545.

Leucine biosynthesis, 2-oxoisovalerate => 2-oxoisocaproate (module M00432, complete in this genome):
1) 3-Methyl-2-oxobutanoic acid + Acetyl-CoA <=> alpha-Isopropylmalate. alpha-Isopropylmalate + CoA <=> Acetyl-CoA + 3-Methyl-2-oxobutanoic acid + H2O (R01213, EC 2.3.3.13). Catalysed by 2-isopropylmalate synthase: sS8_4206.
2) alpha-Isopropylmalate => (2R,3S)-3-Isopropylmalate. alpha-Isopropylmalate <=> 2-Isopropylmaleate + H2O (R03968, EC 4.2.1.33). Catalysed by 3-isopropylmalate/(R)-2-methylmalate dehydratase large subunit: sS8_5614; 3-isopropylmalate/(R)-2-methylmalate dehydratase small subunit: sS8_5613. Then: (2R,3S)-3-Isopropylmalate <=> 2-Isopropylmaleate + H2O (R04001, EC 4.2.1.33). Catalysed by 3-isopropylmalate/(R)-2-methylmalate dehydratase large subunit: sS8_5614; 3-isopropylmalate/(R)-2-methylmalate dehydratase small subunit: sS8_5613.
3) (2R,3S)-3-Isopropylmalate <=> 4-Methyl-2-oxopentanoate. (2R,3S)-3-Isopropylmalate + NAD+ <=> (2S)-2-Isopropyl-3-oxosuccinate + NADH + H+ (R04426, EC 1.1.1.85). Catalysed by 3-isopropylmalate dehydrogenase: sS8_5612. Then: 4-Methyl-2-oxopentanoate + CO2 <=> (2S)-2-Isopropyl-3-oxosuccinate (R01652). Non-enzymatic.

Pyruvate oxidation, pyruvate => acetyl-CoA (module M00307, complete in this genome):
1) Pyruvate + Thiamin diphosphate => 2-(alpha-Hydroxyethyl)thiamine diphosphate. Pyruvate + Thiamin diphosphate <=> 2-(alpha-Hydroxyethyl)thiamine diphosphate + CO2 (R00014, EC 1.2.4.1, 2.2.1.6). Catalysed by pyruvate dehydrogenase E1 component: sS8_5308; acetolactate synthase I/III small subunit: sS8_0677.
2) 2-(alpha-Hydroxyethyl)thiamine diphosphate + Enzyme N6-(lipoyl)lysine <=> [Dihydrolipoyllysine-residue acetyltransferase] S-acetyldihydrolipoyllysine + Thiamin diphosphate (R03270, EC 1.2.4.1). Catalysed by pyruvate dehydrogenase E1 component: sS8_5308.
3) [Dihydrolipoyllysine-residue acetyltransferase] S-acetyldihydrolipoyllysine => Acetyl-CoA + Enzyme N6-(dihydrolipoyl)lysine. Acetyl-CoA + Enzyme N6-(dihydrolipoyl)lysine <=> CoA + [Dihydrolipoyllysine-residue acetyltransferase] S-acetyldihydrolipoyllysine (R02569, EC 2.3.1.12). Catalysed by pyruvate dehydrogenase E2 component (dihydrolipoyllysine-residue acetyltransferase): sS8_5309.
